One subsystem of Path2Models BMID000000140682, a genome-scale metabolic model of Zygosaccharomyces rouxii (strain ATCC 2623 / CBS 732 / NBRC 1130 / NCYC 568 / NRRL Y-229): 5 reactions and 6 genes.
The model assigns no subsystems; reactions are grouped by the KEGG pathway of their KEGG reaction, so a group may be only a fragment of its pathway. Arrows are two-way because the pipeline did not curate directions.

- 15(S)-HPETE(1-) + 2 glutathione <-> glutathione disulfide(2-) + H2O + 15(S)-HETE(1-) in the intracellular. Glutathione: 15-HPETE oxidoreductase (EC 1.11.1.9), encoded by ZYRO0D13288g or ZYRO0G21758g.
- 2 glutathione + 5(S)-HPTE <-> glutathione disulfide(2-) + H2O + 5-hydroxy-6E,8Z,11Z,14Z-icosatetraenoate in the intracellular. Glutathione: 5-HPETE oxidoreductase (EC 1.11.1.9), encoded by ZYRO0D13288g or ZYRO0G21758g.
- arachidonate + 1-acylglycerophosphocholine <-> a 1,2-diacyl-sn-glycero-3-phosphocholine + H2O in the intracellular. Phosphatidylcholine 2-acylhydrolase (EC 3.1.1.4), encoded by ZYRO0G14520g.
- H2O + leukotriene A4(1-) <-> leukotriene B4(1-) in the intracellular. (7E,9E,11Z,14Z)-(5S,6S)-5,6-Epoxyicosa-7,9,11,14-tetraenoate hydrolase (EC 3.3.2.6), encoded by ZYRO0D02574g.
- H(+) + an L-amino acid + leukotriene C4 <-> 5-L-glutamyl amino acid + leukotriene D4 in the intracellular. (5-Glutamyl)-peptide:amino-acid 5-glutamyltransferase (EC 2.3.2.2), encoded by ZYRO0D14938g or ZYRO0E05434g.

Genes: ZYRO0D13288g, ZYRO0G21758g, ZYRO0G14520g, ZYRO0D02574g, ZYRO0D14938g, ZYRO0E05434g

Subsystem: Arachidonic acid metabolism